Purine conversions in Geobacillus kaustophilus HTA426
Subsystem of Geobacillus kaustophilus HTA426 SEED model (ModelSEED/ProjectNotebooks), a genome-scale metabolic model of Geobacillus kaustophilus HTA426. It holds 23 reactions and 16 genes.

1. Deoxyinosine:orthophosphate ribosyltransferase (rxn01985), EC 2.4.2.1
   Phosphate + H+ + Deoxyinosine <=> HYXN + deoxyribose-1-phosphate  (cytosol)
   Genes: (peg.1173) or (peg.429)

2. inosine:orthophosphate ribosyltransferase (rxn01358), EC 2.4.2.1
   Phosphate + H+ + Inosine <=> HYXN + Ribose 1-phosphate  (cytosol)
   Genes: (peg.1173) or (peg.429)

3. IMP:pyrophosphate phosphoribosyltransferase (rxn00836), EC 2.4.2.8
   PRPP + HYXN => PPi + IMP  (cytosol)
   Genes: peg.47

4. IMP:NAD+ oxidoreductase (rxn00834), EC 1.1.1.205
   H2O + NAD + IMP <=> NADH + H+ + XMP  (cytosol)
   Genes: peg.110

5. Xanthosine-5'-phosphate:L-glutamine amido-ligase (AMP-forming) (rxn00917), EC 6.3.5.2
   H2O + ATP + L-Glutamine + XMP => PPi + AMP + L-Glutamate + H+ + GMP  (cytosol)
   Genes: peg.1629

6. Guanosine 5'-monophosphate phosphohydrolase (rxn00913), EC 3.1.3.5
   H2O + GMP => Phosphate + H+ + Guanosine  (cytosol)
   Genes: (peg.3085) or (peg.612)

7. guanosine:orthophosphate ribosyltransferase (rxn01548), EC 2.4.2.1
   Phosphate + H+ + Guanosine <=> Guanine + Ribose 1-phosphate  (cytosol)
   Genes: (peg.1173) or (peg.429)

8. GMP:pyrophosphate phosphoribosyltransferase (rxn00915), EC 2.4.2.7
   PRPP + Guanine => PPi + GMP  (cytosol)
   Genes: peg.47

9. Xanthosine:orthophosphate ribosyltransferase (rxn01649), EC 2.4.2.1
   Phosphate + H+ + Xanthosine <=> XAN + Ribose 1-phosphate  (cytosol)
   Genes: (peg.1173) or (peg.429)

10. Adenosine:orthophosphate ribosyltransferase (rxn01138), EC 2.4.2.1
   Phosphate + H+ + Adenosine <=> Adenine + Ribose 1-phosphate  (cytosol)
   Genes: (peg.1173) or (peg.429)

11. Adenine aminohydrolase (rxn00926), EC 3.5.4.2
   H2O + H+ + Adenine => NH3 + HYXN  (cytosol)
   Genes: (peg.1685) or (peg.838) or (peg.947)

12. AMP:pyrophosphate phosphoribosyltransferase (rxn00139), EC 2.4.2.7
   PRPP + Adenine => PPi + AMP  (cytosol)
   Genes: peg.2676

13. Xanthosine 5'-phosphate phosphohydrolase (rxn01961), EC 3.1.3.5
   H2O + XMP => Phosphate + H+ + Xanthosine  (cytosol)
   Genes: (peg.3085) or (peg.612)

14. IMP:L-aspartate ligase (GDP-forming) (rxn00838), EC 6.3.4.4
   GTP + L-Aspartate + IMP => Phosphate + GDP + 2 H+ + Adenylosuccinate  (cytosol)
   Genes: peg.3517

15. N6-(1,2-Dicarboxyethyl)AMP AMP-lyase (rxn00800), EC 4.3.2.2
   Adenylosuccinate <=> AMP + Fumarate  (cytosol)
   Genes: peg.1684

16. Inosine 5'-monophosphate phosphohydrolase (rxn00831), EC 3.1.3.5
   H2O + IMP => Phosphate + H+ + Inosine  (cytosol)
   Genes: (peg.3085) or (peg.612)

17. ATP:AMP phosphotransferase (rxn00097), EC 2.7.4.3
   ATP + AMP <=> 2 ADP  (cytosol)
   Genes: peg.1387

18. 2'-Deoxyguanosine 5'-monophosphate phosphohydrolase (rxn01445), EC 3.1.3.5
   H2O + dGMP => Phosphate + H+ + Deoxyguanosine  (cytosol)
   Genes: (peg.3085) or (peg.612)

19. dGTP triphosphohydrolase (rxn01352), EC 3.1.5.1
   H2O + dGTP <=> H+ + Deoxyguanosine + Triphosphate  (cytosol)
   Genes: peg.3453

20. ATP:AMP phosphotransferase (rxn01127), EC 2.7.4.3
   ATP + dAMP <=> ADP + dADP  (cytosol)
   Genes: peg.1387

21. 2'-Deoxyadenosine 5'-monophosphate phosphohydrolase (rxn01507), EC 3.1.3.5
   H2O + dAMP => Phosphate + H+ + Deoxyadenosine  (cytosol)
   Genes: (peg.3085) or (peg.612)

22. Adenosine 5'-monophosphate phosphohydrolase (rxn00132), EC 3.1.3.5
   H2O + AMP => Phosphate + H+ + Adenosine  (cytosol)
   Genes: (peg.3085) or (peg.612)

23. ATP:nucleoside-diphosphate phosphatransferase (rxn00237), EC 2.7.4.6
   ATP + GDP <=> ADP + GTP  (cytosol)
   Genes: peg.1019

Genes: peg.1173, peg.429, peg.1629, peg.1684, peg.110, peg.1685, peg.838, peg.947, peg.1387, peg.47, peg.2676, peg.3517, peg.3085, peg.612, peg.3453, peg.1019